Cardiolipin Biosynthesis CL(i-15:0/i-15:0/i-17:0/20:0) (PW599991)

Organism: Bos taurus
Category: Metabolic
Propagated by homology from PW451854

Description:
Cardiolipin (CL) is an important component of the inner mitochondrial membrane where it constitutes about 20% of the total lipid composition. It is essential for the optimal function of numerous enzymes that are involved in mitochondrial energy metabolism (Wikipedia). Cardiolipin biosynthesis occurs mainly in the mitochondria, but there also exists an alternative synthesis route for CDP-diacylglycerol that takes place in the endoplasmic reticulum. This second route may supplement this pathway. All membrane-localized enzymes are coloured dark green in the image. First, dihydroxyacetone phosphate (or glycerone phosphate) from glycolysis is used by the cytosolic enzyme glycerol-3-phosphate dehydrogenase [NAD(+)] to synthesize sn-glycerol 3-phosphate. Second, the mitochondrial outer membrane enzyme glycerol-3-phosphate acyltransferase esterifies an acyl-group to the sn-1 position of sn-glycerol 3-phosphate to form 1-acyl-sn-glycerol 3-phosphate (lysophosphatidic acid or LPA). Third, the enzyme 1-acyl-sn-glycerol-3-phosphate acyltransferase converts LPA into phosphatidic acid (PA or 1,2-diacyl-sn-glycerol 3-phosphate) by esterifying an acyl-group to the sn-2 position of the glycerol backbone. PA is then transferred to the inner mitochondrial membrane to continue cardiolipin synthesis. Fourth, magnesium-dependent phosphatidate cytidylyltransferase catalyzes the conversion of PA into CDP-diacylglycerol. Fifth, CDP-diacylglycerol--glycerol-3-phosphate 3-phosphatidyltransferase synthesizes phosphatidylglycerophosphate (PGP). Sixth, phosphatidylglycerophosphatase and protein-tyrosine phosphatase dephosphorylates PGP to form phosphatidylglycerol (PG). Last, cardiolipin synthase catalyzes the synthesis of cardiolipin by transferring a phosphatidyl group from a second CDP-diacylglycerol to PG. It requires a divalent metal cation cofactor.

Proteins:
Glycerol-3-phosphate dehydrogenase [NAD(+)], cytoplasmic (GPD1, Q5EA88); Glycerol-3-phosphate dehydrogenase [NAD(+)], cytoplasmic (GPD1, Q2HJE6); Phosphatidate cytidylyltransferase 2 (CDS2, A0JNC1); CDP-diacylglycerol--glycerol-3-phosphate 3-phosphatidyltransferase, mitochondrial (PGS1, Q2KJ28); Glycerol-3-phosphate acyltransferase; 1-Acyl-sn-glycerol-3-phosphate acyltransferase epsilon; Phosphatidylglycerophosphatase and protein-tyrosine phosphatase 1; Cardiolipin synthase

Genes in the diagram:
GPAM, AGPAT4, PTPMT1, CRLS1

Metabolites:
CDP-DG(i-15:0/i-15:0); Coenzyme A; Cytidine monophosphate; Cytidine triphosphate; Dihydroxyacetone phosphate; Glycerol 3-phosphate; Hydrogen Ion; Isopentadecanoyl-CoA; LysoPA(i-15:0/0:0); NAD; NADH; PA(i-15:0/i-15:0); PG(16:0/16:0); Phosphate; Pyrophosphate; Water

Reactions among these elements:
1. Dihydroxyacetone phosphate + NADH => Glycerol 3-phosphate + NAD; catalysed by Glycerol-3-phosphate dehydrogenase [NAD(+)], cytoplasmic (GPD1)
2. Isopentadecanoyl-CoA + Glycerol 3-phosphate => Coenzyme A + LysoPA(i-15:0/0:0); catalysed by Glycerol-3-phosphate acyltransferase